De Novo Triacylglycerol Biosynthesis TG(20:2(11Z,14Z)/20:3(8Z,11Z,14Z)/20:4(5Z,8Z,11Z,14Z)) (SMP0034704, PW035606)

Organism: Homo sapiens
Category: Metabolite Pathway / Metabolic

Description
A triglyceride (TG, triacylglycerol, TAG, or triacylglyceride) is an ester derived from glycerol and three fatty acids. Triglycerides are the main constituents of body fat in humans and other animals, as well as vegetable fat. They are also present in the blood to enable the bidirectional transference of adipose fat and blood glucose from the liver, and are a major component of human skin oils. (Wikipedia) De novo biosynthesis of triglycerides is also known as the phosphatidic acid pathway, and it is mainly associated with the liver and adipose tissue. All membrane-localized enzymes are coloured dark green in the image. First, dihydroxyacetone phosphate (or glycerone phosphate) from glycolysis is used by the cytosolic enzyme glycerol-3-phosphate dehydrogenase [NAD(+)] to synthesize sn-glycerol 3-phosphate. Second, the mitochondrial outer membrane enzyme glycerol-3-phosphate acyltransferase esterifies an acyl-group to the sn-1 position of sn-glycerol 3-phosphate to form 1-acyl-sn-glycerol 3-phosphate (lysophosphatidic acid or LPA). The next three steps are localized to the endoplasmic reticulum membrane. The enzyme 1-acyl-sn-glycerol-3-phosphate acyltransferase converts LPA into phosphatidic acid (1,2-diacyl-sn-glycerol 3-phosphate) by esterifying an acyl-group to the sn-2 position of the glycerol backbone. Next, magnesium-dependent phosphatidate phosphatase catalyzes the conversion of phosphatidic acid into diacylglycerol. Last, the enzyme diacylglycerol O-acyltransferase synthesizes triacylglycerol from diacylglycerol and a fatty acyl-CoA.

Steps
1. NADH + Dihydroxyacetone phosphate + Hydrogen Ion => NAD + Glycerol 3-phosphate; catalysed by Glycerol-3-phosphate dehydrogenase [NAD(+)], cytoplasmic (GPD1)
2. Eicosadienoyl-CoA + Glycerol 3-phosphate => Coenzyme A + LPA(20:2(11Z,14Z)/0:0); catalysed by Glycerol-3-phosphate acyltransferase 1, mitochondrial (GPAM)
3. Dihomo-gamma-Linolenoyl-CoA + LPA(20:2(11Z,14Z)/0:0) => Coenzyme A + PA(20:2(11Z,14Z)/20:3(8Z,11Z,14Z)); catalysed by 1-acyl-sn-glycerol-3-phosphate acyltransferase alpha (AGPAT1)
4. Water + PA(20:2(11Z,14Z)/20:3(8Z,11Z,14Z)) => DG(20:2(11Z,14Z)/20:3(8Z,11Z,14Z)/0:0) + Phosphate; catalysed by Phosphatidate phosphatase LPIN1 (LPIN1)
5. Arachidonyl-CoA + DG(20:2(11Z,14Z)/20:3(8Z,11Z,14Z)/0:0) => Coenzyme A + TG(20:2(11Z,14Z)/20:3(8Z,11Z,14Z)/20:4(5Z,8Z,11Z,14Z)); catalysed by Diacylglycerol O-acyltransferase 1 (DGAT1)

Linked pathways
Glycolysis via Dihydroxyacetone phosphate

Proteins
Glycerol-3-phosphate acyltransferase 1, mitochondrial (GPAM, Q9HCL2); Glycerol-3-phosphate dehydrogenase [NAD(+)], cytoplasmic (GPD1, P21695); 1-acyl-sn-glycerol-3-phosphate acyltransferase alpha (AGPAT1, Q99943); Diacylglycerol O-acyltransferase 1 (DGAT1, O75907); Phosphatidate phosphatase LPIN1 (LPIN1, Q14693)

Metabolites
Arachidonyl-CoA; Coenzyme A; DG(20:2(11Z,14Z)/20:3(8Z,11Z,14Z)/0:0); Dihomo-gamma-Linolenoyl-CoA; Dihydroxyacetone phosphate; Eicosadienoyl-CoA; Glycerol 3-phosphate; Hydrogen Ion; LPA(20:2(11Z,14Z)/0:0); NAD; NADH; PA(20:2(11Z,14Z)/20:3(8Z,11Z,14Z)); Phosphate; TG(20:2(11Z,14Z)/20:3(8Z,11Z,14Z)/20:4(5Z,8Z,11Z,14Z)); Water

References
PMID 18238778, PMID 21873652, PMID 16214399, PMID 8944226, PMID 24549054, PMID 7772607, PMID 14702039, PMID 17974005